Glycerophospholipid metabolism in Acinetobacter radioresistens DSM 6976 (part 1 of 2)
Subsystem of AGORA2 Acinetobacter radioresistens DSM 6976, a genome-scale metabolic model of Acinetobacter radioresistens DSM 6976, version 2.01. It holds 190 reactions and 60 genes.

- 2-Acyl-1-(1-Alkenyl)-Sn-Glycero-3-Phosphate + H2O <-> 1-Alkenyl-2-acylglycerol + 2 H+ + phosphate in the cytosol. 2-Acyl-1-(1-alkenyl)-sn-glycero-3-phosphate hydrolase, encoded by WP_005027541.1.
- 1-Alkenyl-2-acylglycerol + CDPcholine <-> Choline plasmalogen + CMP + H+ in the cytosol. CDPcholine:1-alkenyl-2-acylglycerol cholinephosphotransferase, encoded by WP_005026027.1.
- 1-alkyl 2-acylglycerol + CDP-ethanolamine(1-) + H+ -> 1-alkyl 2-acylglycerol 3-phosphoethanolamine + CMP + H2O in the cytosol. Alkyl Acylglycerol Phosphoethanolamine Transferase, encoded by mraY or F939_RS05100.
- 1-alkyl-sn-glycerol 3-phosphate(1-) + Acetyl-CoA + H+ <-> 2-Acetyl-1-alkyl-sn-glycero-3-phosphate + CoA in the cytosol. Acetyl-CoA:1-alkyl-sn-glycero-3-phosphate 2-O-acetyltransferase, encoded by F939_RS13115 or astA.
- 14-methyl-hexa-decanoyl-ACP + CoA <-> acyl carrier protein + fa12coa,Anteiso-C17:0 CoA Anteisoheptadecanoyl-CoA in the cytosol. 14-methyl-hexa-decanoyl-ACP[acyl-carrier-protein] transferase (EC 2.3.1.180), encoded by F939_RS14210 or F939_RS11275 or WP_005027519.1.
- 2-methylbutanoyl-CoA(4-) + acyl carrier protein <-> 2-methylbutanoyl-ACP,2-methylbutyryl-ACP + CoA in the cytosol. 2-methylbutanoyl-CoA[acyl-carrier-protein] transferase (EC 2.3.1.180), encoded by F939_RS11275 or F939_RS14210 or WP_005027519.1.
- 12-methyl-tetra-decanoyl-ACP + CoA <-> acyl carrier protein + fa4coa,Anteiso-C15:0 CoA Anteisopentadecanoyl-CoA in the cytosol. 12-methyl-tetra-decanoyl-ACP[acyl-carrier-protein] transferase (EC 2.3.1.180), encoded by WP_005027519.1 or F939_RS14210 or F939_RS11275.
- acyl carrier protein + isobutyryl-CoA(4-) <-> 2-methylpropionyl-ACP,isobutyryl-ACP + CoA in the cytosol. 2-methylpropionyl-CoA[acyl-carrier-protein] transferase (EC 2.3.1.180), encoded by WP_005027519.1 or F939_RS14210 or F939_RS11275.
- 14-methyl-pentadecanoyl-ACP + CoA <-> acyl carrier protein + fa6coa,Iso-C16:0 CoA Isohexadecanoyl-CoA in the cytosol. 14-methyl-pentadecanoyl-ACP[acyl-carrier-protein] transferase (EC 2.3.1.180), encoded by F939_RS14210 or F939_RS11275 or WP_005027519.1.
- 15-methyl-hexa-decanoyl-ACP + CoA <-> acyl carrier protein + fa11coa, Iso-C17:0 CoA Isoheptadecanoyl-CoA in the cytosol. 15-methyl-hexa-decanoyl-ACP[acyl-carrier-protein] transferase (EC 2.3.1.180), encoded by F939_RS14210 or F939_RS11275 or WP_005027519.1.
- 13-methyl-tetra-decanoyl-ACP + CoA <-> acyl carrier protein + fa3coa,Iso-C15:0 CoA Isopentadecanoyl-CoA in the cytosol. 13-methyl-tetra-decanoyl-ACP[acyl-carrier-protein] transferase (EC 2.3.1.180), encoded by F939_RS11275 or F939_RS14210 or WP_005027519.1.
- 12-methyl-tridecanoyl-ACP + CoA <-> acyl carrier protein + fa1coa,Iso-C14:0 CoA Isotetradecanoyl-CoA in the cytosol. 12-methyl-tridecanoyl-ACP[acyl-carrier-protein] transferase (EC 2.3.1.180), encoded by WP_005027519.1 or F939_RS11275 or F939_RS14210.
- acyl carrier protein + Isovaleryl-CoA <-> 3-methylbutanoyl-ACP,isovaleryl-ACP + CoA in the cytosol. 3-methylbutanoyl-CoA[acyl-carrier-protein] transferase (EC 2.3.1.180), encoded by F939_RS14210 or F939_RS11275 or WP_005027519.1.
- CoA + Palmitoyl-ACP (n-C16:0ACP) <-> acyl carrier protein + Palmitoyl-CoA (n-C16:0CoA) in the cytosol. hexadecanoyl-ACP[acyl-carrier-protein] transferase (EC 2.3.1.180), encoded by WP_005027519.1 or F939_RS11275 or F939_RS14210.
- CoA + Octadecanoyl-ACP (n-C18:0ACP) <-> acyl carrier protein + Stearoyl-CoA (n-C18:0CoA) in the cytosol. stearyl-ACP[acyl-carrier-protein] transferase (EC 2.3.1.180), encoded by WP_005027519.1 or F939_RS11275 or F939_RS14210.
- CoA + Myristoyl-ACP (n-C14:0ACP) <-> acyl carrier protein + Tetradecanoyl-CoA (n-C14:0CoA) in the cytosol. tetradecanoyl-ACP[acyl-carrier-protein] transferase (EC 2.3.1.180), encoded by WP_005027519.1 or F939_RS14210 or F939_RS11275.
- 1-tetradecanoyl-sn-glycerol 3-phosphate + Tetradecanoyl-CoA (n-C14:0CoA) -> CoA + 1,2-ditetradecanoyl-sn-glycerol 3-phosphate in the cytosol. myristoyl-1-acylglycerol-3-phosphate O-acyltransferase (EC 2.3.1.51), encoded by F939_RS06385 or F939_RS06060.
- CTP + H+ + 1,2-ditetradecanoyl-sn-glycerol 3-phosphate -> CDP-1,2-ditetradecanoylglycerol + Diphosphate in the cytosol. CDP-diacylglycerol synthetase (n-C14:0) (EC 2.7.7.41), encoded by WP_005025673.1 or F939_RS09015.
- CDP-1,2-ditetradecanoylglycerol + Glycerol 3-phosphate -> CMP + H+ + Phosphatidylglycerophosphate (ditetradecanoyl, n-C14:0) in the cytosol. Phosphatidylglycerol synthase (n-C14:0) (EC 2.7.8.5), encoded by F939_RS01640 or pgsA.
- H2O + Phosphatidylglycerophosphate (ditetradecanoyl, n-C14:0) -> Phosphatidylglycerol (ditetradecanoyl, n-C14:0) + phosphate in the cytosol. phosphatidylglycerol phosphate phosphatase (n-C14:0) (EC 3.1.3.27), encoded by WP_005404828.1 or F939_RS04395.
- 2 Phosphatidylglycerol (ditetradecanoyl, n-C14:0) <-> cardiolipin (tetratetradecanoyl, n-C14:0) + Glycerol in the cytosol. myristoyl-cardiolipin synthase (EC 2.7.8.-), encoded by F939_RS09510 or F939_RS06065.
- 2 Phosphatidylglycerol (dihexadecanoyl, n-C16:0) <-> cardiolipin (tetrahexadecanoyl, n-C16:0) + Glycerol in the cytosol. palmitoyl-cardiolipin synthase (EC 2.7.8.-), encoded by F939_RS06065 or F939_RS09510.
- 2 Phosphatidylglycerol (dioctadecanoyl, n-C18:0) <-> cardiolipin (tetraoctadecanoyl, n-C18:0) + Glycerol in the cytosol. stearoyl-cardiolipin synthase (EC 2.7.8.-), encoded by F939_RS09510 or F939_RS06065.
- 2 Phosphatidylglycerol (12-methyl-tetradecanoyl, anteiso-C15) <-> cardiolipin (12-methyl-tetradecanoyl, anteiso-C15) + Glycerol in the cytosol. anteisopentadecanoyl-cardiolipin synthase (EC 2.7.8.-), encoded by F939_RS09510 or F939_RS06065.
- 2 Phosphatidylglycerol (14-methyl-hexadecanoyl, anteiso-C17) <-> cardiolipin (14-methyl-hexadecanoyl, anteiso-C17) + Glycerol in the cytosol. anteisoheptadecanoyl-cardiolipin synthase (EC 2.7.8.-), encoded by F939_RS06065 or F939_RS09510.
- 2 Phosphatidylglycerol (12-methyltridecanoyl, iso-C14) <-> cardiolipin (12-methyl-tridecanoyl, iso-C14) + Glycerol in the cytosol. isotetradecanoyl-cardiolipin synthase (EC 2.7.8.-), encoded by F939_RS06065 or F939_RS09510.
- 2 Phosphatidylglycerol (13-methyltetradecanoyl, iso-C15) <-> cardiolipin (13-methyl-tetradecanoyl, iso-C15) + Glycerol in the cytosol. isopentadecanoyl-cardiolipin synthase (EC 2.7.8.-), encoded by F939_RS09510 or F939_RS06065.
- 2 Phosphatidylglycerol (14-methylpentadecanoyl, iso-C16) <-> cardiolipin (14-methyl-pentadecanoyl, iso-C16) + Glycerol in the cytosol. isohexadecanoyl-cardiolipin synthase (EC 2.7.8.-), encoded by F939_RS09510 or F939_RS06065.
- 2 Phosphatidylglycerol (15-methyl-hexadecanoyl, iso-C17) <-> cardiolipin (15-methyl-hexadecanoyl, iso-C17) + Glycerol in the cytosol. isoheptadecanoyl-cardiolipin synthase (EC 2.7.8.-), encoded by F939_RS06065 or F939_RS09510.
- ATP + Glycerol -> ADP + Glycerol 3-phosphate + H+ in the cytosol. Glycerol Kinase (EC 2.7.1.30), encoded by F939_RS13965 or WP_005027454.1.
- Dodecanoyl-ACP (n-C12:0ACP) + Glycerol 3-phosphate -> 1-acyl-sn-glycerol 3-phosphate(2-) + acyl carrier protein in the cytosol. glycerol-3-phosphate acyltransferase (C12:0) (EC 2.3.1.15), encoded by F939_RS05625.
- 1-acyl-sn-glycerol 3-phosphate(2-) + Dodecanoyl-ACP (n-C12:0ACP) -> acyl carrier protein + 1,2-didodecanoyl-sn-glycerol 3-phosphate in the cytosol. 1-tetradecanoyl-sn-glycerol 3-phosphate O-acyltransferase (n-C12:0) (EC 2.3.1.51), encoded by F939_RS06385 or F939_RS06060.
- CTP + H+ + 1,2-didodecanoyl-sn-glycerol 3-phosphate -> CDP-1,2-didodecanoylglycerol + Diphosphate in the cytosol. CDP-diacylglycerol synthetase (n-C12:0) (EC 2.7.7.41), encoded by F939_RS09015 or WP_005025673.1.
- CDP-1,2-didodecanoylglycerol + Glycerol 3-phosphate -> CMP + H+ + Phosphatidylglycerophosphate (didodecanoyl, n-C12:0) in the cytosol. Phosphatidylglycerol synthase (n-C12:0) (EC 2.7.8.5), encoded by F939_RS01640 or pgsA.
- H2O + Phosphatidylglycerophosphate (didodecanoyl, n-C12:0) -> Phosphatidylglycerol (didodecanoyl, n-C12:0) + phosphate in the cytosol. phosphatidylglycerol phosphate phosphatase (n-C14:0) (EC 3.1.3.27), encoded by WP_005404828.1 or F939_RS04395.
- CDP-1,2-didodecanoylglycerol + L-serine -> CMP + H+ + phosphatidylserine (didodecanoyl, n-C12:0) in the cytosol. Phosphatidylserine syntase (n-C12:0) (EC 2.7.8.8), encoded by pssA or F939_RS05980.
- H+ + phosphatidylserine (didodecanoyl, n-C12:0) -> CO2 + phosphatidylethanolamine (didodecanoyl, n-C12:0) in the cytosol. Phosphatidylserine decarboxylase (n-C12:0) (EC 4.1.1.65), encoded by WP_005023992.1 or F939_RS04465.
- 1-acyl-sn-glycerol 3-phosphate(2-) + H2O -> laurate + Glycerol 3-phosphate + H+ in the cytosol. Lysophospholipase L1 (2-acylglycerophosphotidate, n-C12:0) (EC 3.1.1.5), encoded by WP_005026265.1 or F939_RS10745 or F939_RS07430 or F939_RS10875.
- Glycerol 3-phosphate + Myristoyl-ACP (n-C14:0ACP) -> 1-tetradecanoyl-sn-glycerol 3-phosphate + acyl carrier protein in the cytosol. glycerol-3-phosphate acyltransferase (C14:0) (EC 2.3.1.15), encoded by F939_RS05625.
- 1-tetradecanoyl-sn-glycerol 3-phosphate + Myristoyl-ACP (n-C14:0ACP) -> acyl carrier protein + 1,2-ditetradecanoyl-sn-glycerol 3-phosphate in the cytosol. 1-tetradecanoyl-sn-glycerol 3-phosphate O-acyltransferase (n-C14:0) (EC 2.3.1.51), encoded by F939_RS06385 or F939_RS06060.
- 1-tetradecanoyl-sn-glycerol 3-phosphate + H2O -> Glycerol 3-phosphate + H+ + tetradecanoate (n-C14:0) in the cytosol. Lysophospholipase L1 (2-acylglycerophosphotidate, n-C14:0) (EC 3.1.1.5), encoded by F939_RS10875 or F939_RS07430 or F939_RS10745 or WP_005026265.1.
- Glycerol 3-phosphate + cis-tetradec-7-enoyl-[acyl-carrier protein] (n-C14:1) -> 1-tetradec-7-enoyl-sn-glycerol 3-phosphate + acyl carrier protein in the cytosol. glycerol-3-phosphate acyltransferase (C14:1) (EC 2.3.1.15), encoded by F939_RS05625.
- 1-tetradec-7-enoyl-sn-glycerol 3-phosphate + cis-tetradec-7-enoyl-[acyl-carrier protein] (n-C14:1) -> acyl carrier protein + 1,2-ditetradec-7-enoyl-sn-glycerol 3-phosphate in the cytosol. 1-tetradec-7-enoyl-sn-glycerol 3-phosphate O-acyltransferase (n-C14:1) (EC 2.3.1.51), encoded by F939_RS06385 or F939_RS06060.
- CTP + H+ + 1,2-ditetradec-7-enoyl-sn-glycerol 3-phosphate -> CDP-1,2-ditetradec-7-enoylglycerol + Diphosphate in the cytosol. CDP-diacylglycerol synthetase (n-C14:1) (EC 2.7.7.41), encoded by WP_005025673.1 or F939_RS09015.
- CDP-1,2-ditetradec-7-enoylglycerol + Glycerol 3-phosphate -> CMP + H+ + Phosphatidylglycerophosphate (ditetradec-7-enoyl, n-C14:1) in the cytosol. Phosphatidylglycerol synthase (n-C14:1) (EC 2.7.8.5), encoded by pgsA or F939_RS01640.
- H2O + Phosphatidylglycerophosphate (ditetradec-7-enoyl, n-C14:1) -> Phosphatidylglycerol (ditetradec-7-enoyl, n-C14:1) + phosphate in the cytosol. phosphatidylglycerol phosphate phosphatase (n-C14:1) (EC 3.1.3.27), encoded by WP_005404828.1 or F939_RS04395.
- CDP-1,2-ditetradec-7-enoylglycerol + L-serine -> CMP + H+ + phosphatidylserine (ditetradec-7-enoyl, n-C14:1) in the cytosol. Phosphatidylserine syntase (n-C14:1) (EC 2.7.8.8), encoded by F939_RS05980 or pssA.
- H+ + phosphatidylserine (ditetradec-7-enoyl, n-C14:1) -> CO2 + phosphatidylethanolamine (ditetradec-7-enoyl, n-C14:1) in the cytosol. Phosphatidylserine decarboxylase (n-C14:1) (EC 4.1.1.65), encoded by WP_005023992.1 or F939_RS04465.
- 1-tetradec-7-enoyl-sn-glycerol 3-phosphate + H2O -> Glycerol 3-phosphate + H+ + tetradecenoate (n-C14:1) in the cytosol. Lysophospholipase L1 (2-acylglycerophosphotidate, n-C14:1) (EC 3.1.1.5), encoded by F939_RS07430 or F939_RS10875 or WP_005026265.1 or F939_RS10745.
- Glycerol 3-phosphate + Palmitoyl-ACP (n-C16:0ACP) -> 1-hexadecanoyl-sn-glycerol 3-phosphate + acyl carrier protein in the cytosol. glycerol-3-phosphate acyltransferase (C16:0) (EC 2.3.1.15), encoded by F939_RS05625.
- 1-hexadecanoyl-sn-glycerol 3-phosphate + Palmitoyl-CoA (n-C16:0CoA) -> CoA + 1,2-dihexadecanoyl-sn-glycerol 3-phosphate in the cytosol. palmitoyl-1-acylglycerol-3-phosphate O-acyltransferase (EC 2.3.1.51), encoded by F939_RS06060 or F939_RS06385.
- CTP + H+ + 1,2-dihexadecanoyl-sn-glycerol 3-phosphate -> CDP-1,2-dihexadecanoylglycerol + Diphosphate in the cytosol. CDP-diacylglycerol synthetase (n-C16:0) (EC 2.7.7.41), encoded by WP_005025673.1 or F939_RS09015.
- CDP-1,2-dihexadecanoylglycerol + Glycerol 3-phosphate -> CMP + H+ + Phosphatidylglycerophosphate (dihexadecanoyl, n-C16:0) in the cytosol. Phosphatidylglycerol synthase (n-C16:0) (EC 2.7.8.5), encoded by F939_RS01640 or pgsA.
- H2O + Phosphatidylglycerophosphate (dihexadecanoyl, n-C16:0) -> Phosphatidylglycerol (dihexadecanoyl, n-C16:0) + phosphate in the cytosol. phosphatidylglycerol phosphate phosphatase (n-C16:0) (EC 3.1.3.27), encoded by F939_RS04395 or WP_005404828.1.
- CDP-1,2-dihexadecanoylglycerol + L-serine -> CMP + H+ + phosphatidylserine (dihexadecanoyl, n-C16:0) in the cytosol. Phosphatidylserine syntase (n-C16:0) (EC 2.7.8.8), encoded by pssA or F939_RS05980.
- H+ + phosphatidylserine (dihexadecanoyl, n-C16:0) -> CO2 + phosphatidylethanolamine (dihexadecanoyl, n-C16:0) in the cytosol. Phosphatidylserine decarboxylase (n-C16:0) (EC 4.1.1.65), encoded by WP_005023992.1 or F939_RS04465.
- 1-hexadecanoyl-sn-glycerol 3-phosphate + Palmitoyl-ACP (n-C16:0ACP) -> acyl carrier protein + 1,2-dihexadecanoyl-sn-glycerol 3-phosphate in the cytosol. 1-hexadecanoyl-sn-glycerol 3-phosphate O-acyltransferase (n-C16:0) (EC 2.3.1.51), encoded by F939_RS06060 or F939_RS06385.
- 1-hexadecanoyl-sn-glycerol 3-phosphate + H2O -> Glycerol 3-phosphate + H+ + Hexadecanoate (n-C16:0) in the cytosol. Lysophospholipase L1 (2-acylglycerophosphotidate, n-C16:0) (EC 3.1.1.5), encoded by WP_005026265.1 or F939_RS10745 or F939_RS10875 or F939_RS07430.
- Glycerol 3-phosphate + cis-hexadec-9-enoyl-[acyl-carrier protein] (n-C16:1) -> 1-hexadec-9-enoyl-sn-glycerol 3-phosphate + acyl carrier protein in the cytosol. glycerol-3-phosphate acyltransferase (C16:1) (EC 2.3.1.15), encoded by F939_RS05625.
- 1-hexadec-9-enoyl-sn-glycerol 3-phosphate + cis-hexadec-9-enoyl-[acyl-carrier protein] (n-C16:1) -> acyl carrier protein + 1,2-dihexadec-9-enoyl-sn-glycerol 3-phosphate in the cytosol. 1-hexadec-7-enoyl-sn-glycerol 3-phosphate O-acyltransferase (n-C16:1) (EC 2.3.1.51), encoded by F939_RS06060 or F939_RS06385.
- CTP + H+ + 1,2-dihexadec-9-enoyl-sn-glycerol 3-phosphate -> CDP-1,2-dihexadec-9-enoylglycerol + Diphosphate in the cytosol. CDP-diacylglycerol synthetase (n-C16:1) (EC 2.7.7.41), encoded by WP_005025673.1 or F939_RS09015.
- CDP-1,2-dihexadec-9-enoylglycerol + Glycerol 3-phosphate -> CMP + H+ + Phosphatidylglycerophosphate (dihexadec-9-enoyl, n-C16:1) in the cytosol. Phosphatidylglycerol synthase (n-C16:1) (EC 2.7.8.5), encoded by pgsA or F939_RS01640.
- H2O + Phosphatidylglycerophosphate (dihexadec-9-enoyl, n-C16:1) -> Phosphatidylglycerol (dihexadec-9-enoyl, n-C16:1) + phosphate in the cytosol. phosphatidylglycerol phosphate phosphatase (n-C16:1) (EC 3.1.3.27), encoded by F939_RS04395 or WP_005404828.1.
- CDP-1,2-dihexadec-9-enoylglycerol + L-serine -> CMP + H+ + phosphatidylserine (dihexadec-9-enoyl, n-C16:1) in the cytosol. Phosphatidylserine syntase (n-C16:1) (EC 2.7.8.8), encoded by pssA or F939_RS05980.
- H+ + phosphatidylserine (dihexadec-9-enoyl, n-C16:1) -> CO2 + phosphatidylethanolamine (dihexadec-9enoyl, n-C16:1) in the cytosol. Phosphatidylserine decarboxylase (n-C16:1) (EC 4.1.1.65), encoded by WP_005023992.1 or F939_RS04465.
- 1-hexadec-9-enoyl-sn-glycerol 3-phosphate + H2O -> Glycerol 3-phosphate + H+ + Hexadecenoate (n-C16:1) in the cytosol. Lysophospholipase L1 (2-acylglycerophosphotidate, n-C16:1) (EC 3.1.1.5), encoded by F939_RS07430 or F939_RS10875 or WP_005026265.1 or F939_RS10745.
- Glycerol 3-phosphate + Octadecanoyl-ACP (n-C18:0ACP) -> 1-octadecanoyl-sn-glycerol 3-phosphate + acyl carrier protein in the cytosol. glycerol-3-phosphate acyltransferase (C18:0) (EC 2.3.1.15), encoded by F939_RS05625.
- 1-octadecanoyl-sn-glycerol 3-phosphate + Stearoyl-CoA (n-C18:0CoA) -> CoA + 1,2-dioctadecanoyl-sn-glycerol 3-phosphate in the cytosol. stearoyl-1-acylglycerol-3-phosphate O-acyltransferase (EC 2.3.1.51), encoded by F939_RS06385 or F939_RS06060.
- CTP + H+ + 1,2-dioctadecanoyl-sn-glycerol 3-phosphate -> CDP-1,2-dioctadecanoylglycerol + Diphosphate in the cytosol. CDP-diacylglycerol synthetase (n-C18:0) (EC 2.7.7.41), encoded by WP_005025673.1 or F939_RS09015.
- CDP-1,2-dioctadecanoylglycerol + Glycerol 3-phosphate -> CMP + H+ + Phosphatidylglycerophosphate (dioctadecanoyl, n-C18:0) in the cytosol. Phosphatidylglycerol synthase (n-C18:0) (EC 2.7.8.5), encoded by F939_RS01640 or pgsA.
- H2O + Phosphatidylglycerophosphate (dioctadecanoyl, n-C18:0) -> Phosphatidylglycerol (dioctadecanoyl, n-C18:0) + phosphate in the cytosol. phosphatidylglycerol phosphate phosphatase (n-C18:0) (EC 3.1.3.27), encoded by F939_RS04395 or WP_005404828.1.
- CDP-1,2-dioctadecanoylglycerol + L-serine -> CMP + H+ + phosphatidylserine (dioctadecanoyl, n-C18:0) in the cytosol. Phosphatidylserine syntase (n-C18:0) (EC 2.7.8.8), encoded by F939_RS05980 or pssA.
- H+ + phosphatidylserine (dioctadecanoyl, n-C18:0) -> CO2 + phosphatidylethanolamine (dioctadecanoyl, n-C18:0) in the cytosol. Phosphatidylserine decarboxylase (n-C18:0) (EC 4.1.1.65), encoded by WP_005023992.1 or F939_RS04465.
- 1-octadecanoyl-sn-glycerol 3-phosphate + Octadecanoyl-ACP (n-C18:0ACP) -> acyl carrier protein + 1,2-dioctadecanoyl-sn-glycerol 3-phosphate in the cytosol. 1-octadecanoyl-sn-glycerol 3-phosphate O-acyltransferase (n-C18:0) (EC 2.3.1.51), encoded by F939_RS06060 or F939_RS06385.
- 1-octadecanoyl-sn-glycerol 3-phosphate + H2O -> Glycerol 3-phosphate + H+ + octadecanoate (n-C18:0) in the cytosol. Lysophospholipase L1 (2-acylglycerophosphotidate, n-C18:0) (EC 3.1.1.5), encoded by F939_RS10745 or WP_005026265.1 or F939_RS10875 or F939_RS07430.
- Glycerol 3-phosphate + cis-octadec-11-enoyl-[acyl-carrier protein] (n-C18:1) -> 1-octadec-11-enoyl-sn-glycerol 3-phosphate + acyl carrier protein in the cytosol. glycerol-3-phosphate acyltransferase (C18:1) (EC 2.3.1.15), encoded by F939_RS05625.
- 1-octadec-11-enoyl-sn-glycerol 3-phosphate + cis-octadec-11-enoyl-[acyl-carrier protein] (n-C18:1) -> acyl carrier protein + 1,2-dioctadec-11-enoyl-sn-glycerol 3-phosphate in the cytosol. 1-octadec-7-enoyl-sn-glycerol 3-phosphate O-acyltransferase (n-C18:1) (EC 2.3.1.51), encoded by F939_RS06060 or F939_RS06385.
- CTP + H+ + 1,2-dioctadec-11-enoyl-sn-glycerol 3-phosphate -> CDP-1,2-dioctadec-11-enoylglycerol + Diphosphate in the cytosol. CDP-diacylglycerol synthetase (n-C18:1) (EC 2.7.7.41), encoded by F939_RS09015 or WP_005025673.1.
- CDP-1,2-dioctadec-11-enoylglycerol + Glycerol 3-phosphate -> CMP + H+ + Phosphatidylglycerophosphate (dioctadec-11-enoyl, n-C18:1) in the cytosol. Phosphatidylglycerol synthase (n-C18:1) (EC 2.7.8.5), encoded by pgsA or F939_RS01640.
- H2O + Phosphatidylglycerophosphate (dioctadec-11-enoyl, n-C18:1) -> Phosphatidylglycerol (dioctadec-11-enoyl, n-C18:1) + phosphate in the cytosol. phosphatidylglycerol phosphate phosphatase (n-C18:1) (EC 3.1.3.27), encoded by F939_RS04395 or WP_005404828.1.
- CDP-1,2-dioctadec-11-enoylglycerol + L-serine -> CMP + H+ + phosphatidylserine (dioctadec-11-enoyl, n-C18:1) in the cytosol. Phosphatidylserine syntase (n-C18:1) (EC 2.7.8.8), encoded by F939_RS05980 or pssA.
- H+ + phosphatidylserine (dioctadec-11-enoyl, n-C18:1) -> CO2 + phosphatidylethanolamine (dioctadec-11-enoyl, n-C18:1) in the cytosol. Phosphatidylserine decarboxylase (n-C18:1) (EC 4.1.1.65), encoded by WP_005023992.1 or F939_RS04465.
- 1-octadec-11-enoyl-sn-glycerol 3-phosphate + H2O -> Glycerol 3-phosphate + H+ + octadecenoate (n-C18:1) in the cytosol. Lysophospholipase L1 (2-acylglycerophosphotidate, n-C18:1) (EC 3.1.1.5), encoded by WP_005026265.1 or F939_RS10745 or F939_RS07430 or F939_RS10875.
- fa4coa,Anteiso-C15:0 CoA Anteisopentadecanoyl-CoA + Glycerol 3-phosphate + H+ -> 1-anteisopentadecanoyl-sn-glycerol 3-phosphate (12-methyl-tetradecanoyl, anteiso-C15) + CoA in the cytosol. anteisopentadecanoyl-glycerol-3-phosphate O-acyltransferase (EC 2.3.1.15), encoded by F939_RS05625.
- 1-anteisopentadecanoyl-sn-glycerol 3-phosphate (12-methyl-tetradecanoyl, anteiso-C15) + fa4coa,Anteiso-C15:0 CoA Anteisopentadecanoyl-CoA -> CoA + H+ + 1,2-dianteisopentadecanoyl-sn-glycerol 3-phosphate (12-methyl-tetradecanoyl, anteiso-C15) in the cytosol. anteisopentadecanoyl-1-acylglycerol-3-phosphate O-acyltransferase (EC 2.3.1.51), encoded by F939_RS06385 or F939_RS06060.
- CTP + H+ + 1,2-dianteisopentadecanoyl-sn-glycerol 3-phosphate (12-methyl-tetradecanoyl, anteiso-C15) -> CDP-1,2-dianteisopentadecanoylglycerol (12-methyl-tetradecanoyl, anteiso-C15) + Diphosphate in the cytosol. anteisopentadecanoyl-phosphatidate cytidylyltransferase (EC 2.7.7.41), encoded by WP_005025673.1 or F939_RS09015.
- CDP-1,2-dianteisopentadecanoylglycerol (12-methyl-tetradecanoyl, anteiso-C15) + Glycerol 3-phosphate -> CMP + H+ + Phosphatidylglycerophosphate (12-methyl-tetradecanoyl, anteiso-C15) in the cytosol. anteisopentadecanoyl-CDPdiacylglycerolsn-glycerol-3-phosphate 3-phosphatidyltransferase (EC 2.7.8.5), encoded by pgsA or F939_RS01640.
- H2O + Phosphatidylglycerophosphate (12-methyl-tetradecanoyl, anteiso-C15) -> Phosphatidylglycerol (12-methyl-tetradecanoyl, anteiso-C15) + phosphate in the cytosol. anteisopentadecanoyl-Phosphatidylglycerophosphate phosphohydrolase (EC 3.1.3.27), encoded by WP_005404828.1 or F939_RS04395.
- CDP-1,2-dianteisopentadecanoylglycerol (12-methyl-tetradecanoyl, anteiso-C15) + L-serine -> CMP + H+ + Phosphatidylserine (12-methyl-tetradecanoyl, anteiso-C15) in the cytosol. anteisopentadecanoyl-CDPdiacylglycerol-serine O-phosphatidyltransferase (EC 2.7.8.8), encoded by F939_RS05980 or pssA.
- H+ + Phosphatidylserine (12-methyl-tetradecanoyl, anteiso-C15) -> CO2 + Phosphatidylethanolamine (12-methyl-tetradecanoyl, anteiso-C15) in the cytosol. anteisopentadecanoyl-phosphatidylserine decarboxylase (EC 4.1.1.65), encoded by F939_RS04465 or WP_005023992.1.
- fa12coa,Anteiso-C17:0 CoA Anteisoheptadecanoyl-CoA + Glycerol 3-phosphate -> 1-anteisoheptadecanoyl-sn-glycerol 3-phosphate (14-methyl-hexadecanoyl, anteiso-C17) + CoA in the cytosol. anteisoheptadecanoyl-glycerol-3-phosphate O-acyltransferase (EC 2.3.1.15), encoded by F939_RS05625.
- 1-anteisoheptadecanoyl-sn-glycerol 3-phosphate (14-methyl-hexadecanoyl, anteiso-C17) + fa12coa,Anteiso-C17:0 CoA Anteisoheptadecanoyl-CoA -> CoA + 1,2-dianteisoheptadecanoyl-sn-glycerol 3-phosphate (14-methyl-hexadecanoyl, anteiso-C17) in the cytosol. anteisoheptadecanoyl-1-acylglycerol-3-phosphate O-acyltransferase (EC 2.3.1.51), encoded by F939_RS06060 or F939_RS06385.
- CTP + H+ + 1,2-dianteisoheptadecanoyl-sn-glycerol 3-phosphate (14-methyl-hexadecanoyl, anteiso-C17) -> CDP-1,2-dianteisoheptadecanoylglycerol (14-methyl-hexadecanoyl, anteiso-C17) + Diphosphate in the cytosol. anteisoheptadecanoyl-phosphatidate cytidylyltransferase (EC 2.7.7.41), encoded by WP_005025673.1 or F939_RS09015.
- CDP-1,2-dianteisoheptadecanoylglycerol (14-methyl-hexadecanoyl, anteiso-C17) + Glycerol 3-phosphate -> CMP + H+ + Phosphatidylglycerophosphate (14-methyl-hexadecanoyl, anteiso-C17) in the cytosol. anteisoheptadecanoyl-CDPdiacylglycerolsn-glycerol-3-phosphate 3-phosphatidyltransferase (EC 2.7.8.5), encoded by F939_RS01640 or pgsA.
- H2O + Phosphatidylglycerophosphate (14-methyl-hexadecanoyl, anteiso-C17) -> Phosphatidylglycerol (14-methyl-hexadecanoyl, anteiso-C17) + phosphate in the cytosol. anteisoheptadecanoyl-Phosphatidylglycerophosphate phosphohydrolase (EC 3.1.3.27), encoded by F939_RS04395 or WP_005404828.1.
- CDP-1,2-dianteisoheptadecanoylglycerol (14-methyl-hexadecanoyl, anteiso-C17) + L-serine -> CMP + H+ + Phosphatidylserine (14-methyl-hexadecanoyl, anteiso-C17) in the cytosol. anteisoheptadecanoyl-CDPdiacylglycerol-serine O-phosphatidyltransferase (EC 2.7.8.8), encoded by F939_RS05980 or pssA.
- H+ + Phosphatidylserine (14-methyl-hexadecanoyl, anteiso-C17) -> CO2 + Phosphatidylethanolamine (14-methyl-hexadecanoyl, anteiso-C17) in the cytosol. anteisoheptadecanoyl-phosphatidylserine decarboxylase (EC 4.1.1.65), encoded by WP_005023992.1 or F939_RS04465.
- Glycerol 3-phosphate + H+ + fa1coa,Iso-C14:0 CoA Isotetradecanoyl-CoA -> 1-isotetradecanoyl-sn-glycerol 3-phosphate (12-methyl-tridecanoyl, iso-C14) + CoA in the cytosol. isotetradecanoyl-glycerol-3-phosphate O-acyltransferase (EC 2.3.1.15), encoded by F939_RS05625.
- 1-isotetradecanoyl-sn-glycerol 3-phosphate (12-methyl-tridecanoyl, iso-C14) + fa1coa,Iso-C14:0 CoA Isotetradecanoyl-CoA -> CoA + H+ + 1,2-diisotetradecanoyl-sn-glycerol 3-phosphate (12-methyl-tridecanoyl, iso-C14) in the cytosol. isotetradecanoyl-1-acylglycerol-3-phosphate O-acyltransferase (EC 2.3.1.51), encoded by F939_RS06060 or F939_RS06385.